L-methionine biosynthesis II (plants) in an organism or community that the file does not name
Subsystem of output_orthofinder_from_ec042 (PaulineGHG/aucomana), a genome-scale metabolic model of an organism or community that the file does not name. It holds 4 reactions and 6 genes.

1. homoserine kinase (HOMOSERKIN-RXN)
   L-homoserine + ATP => H+ + O-phospho-L-homoserine + ADP  (cytosol)
   Genes: c0004

2. cystathionine gamma-synthase (CYSPH-RXN)
   L-cysteine + O-phospho-L-homoserine => L-cystathionine + phosphate  (cytosol)
   Genes: c4892

3. cystathionine beta-lyase (RXN-15131)
   L-cystathionine => 2-aminoprop-2-enoate + L-homocysteine  (cytosol)
   Genes: (c3742) or (c2014)

4. 5-methyltetrahydropteroyltriglutamate- homocysteine methyltransferase (HOMOCYSMET-RXN)
   5-methyltetrahydropteroyl tri-L-glutamate + L-homocysteine => tetrahydropteroyl tri-L-glutamate + L-methionine  (cytosol)
   Genes: (c4976) or (c4751)